Nitrogen metabolism in an organism or community that the file does not name
Subsystem of SRR9275399.asm1 (Gibbons-Lab/2021_microbiome_course_data), a genome-scale metabolic model of an organism or community that the file does not name. It holds 15 reactions and 11 genes.
The model file names no subsystems; reactions are grouped by the subsystem or pathway that their identifiers have in BiGG, VMH, KEGG or MetaCyc, so a group may be only a fragment of its pathway.

- Agmatine + H2O -> N-Carbamoylputrescine + Ammonium in the cytosol. Agmatine deaminase (EC 3.5.3.12), encoded by k79_51_8.
- N-Carbamoylputrescine + 2 H2O + H+ -> Bicarbonate + Ammonium + Putrescine in the cytosol. N-carbamoylputrescine amidohydrolase, encoded by k79_51_7.
- Allantoin + H2O -> Allantoate + H+ in the cytosol. Allantoinase (EC 3.5.2.5), encoded by k79_210_66.
- CO2 + 5,10-Methylenetetrahydrofolate + NADH + Ammonium -> Glycine + NAD+ + 5,6,7,8-Tetrahydrofolate in the cytosol. Glycine cleavage system, cytosol (EC 1.4.4.2, 1.8.1.4, 2.1.2.10), encoded by k79_210_117.
- CO2 + H2O <-> Carbonic acid in the cytosol. Carboxylic acid dissociation, encoded by k79_61_45.
- H+ + NADH + 2 Nitric oxide -> H2O + Nitrous oxide + NAD+ in the cytosol. NADH:flavorubredoxin oxidoreductase (EC 1.7.1.14), encoded by k79_258_52 or (k79_258_52 and k79_302_122).
- H+ + Nitrous oxide + NADH -> H2O + Nitrogen + NAD+ in the cytosol. Nitrous oxide reductase (nadh) (EC 1.7.99.6), encoded by k79_233_34.
- 5 H+ + 3 NADPH + Nitrite -> 2 H2O + 3 NADP+ + Ammonium in the cytosol. Nitrite Reductase (NADPH) (EC 1.7.1.4), encoded by k79_302_122.
- 2 H+ [periplasm] + Nitrite [periplasm] + 3 Ubiquinol-8 [cytosol] -> 2 H2O [periplasm] + Ammonium [periplasm] + 3 Ubiquinone-8 [cytosol]. Nitrite Reductase (Ubiquinole-8, periplasm), encoded by k79_233_28.
- 2 H+ [periplasm] + 3 Menaquinol 8 [cytosol] + Nitrite [periplasm] -> 2 H2O [periplasm] + 3 Menaquinone 8 [cytosol] + Ammonium [periplasm]. Nitrite Reductase (Menaquinole-8, periplasm), encoded by k79_233_28.
- 4 H+ + 3 NADH + Nitrite -> H2O + 3 NAD+ + Ammonium hydroxide in the cytosol. Nitrite reductase (NADH), encoded by k79_302_122.
- 4 H+ + 3 NADPH + Nitrite -> H2O + 3 NADP+ + Ammonium hydroxide in the cytosol. Nitrite reductase (NADPH) (EC 1.7.1.4), encoded by k79_302_122.
- H2O + 2 H+ + (-)-Ureidoglycolate -> CO2 + Glyoxylate + 2 Ammonium in the cytosol. Ureidoglycolate hydrolase (EC 3.5.1.116, 3.5.3.19), no gene assigned.
- L-Glutamate + H2O + NAD+ <-> 2-Oxoglutarate + 2 H+ + NADH + Ammonia in the cytosol. Glutamate dehydrogenase (NAD) (EC 1.4.1.2, 1.4.1.3, 1.4.1.4), encoded by k79_91_106.
- 2-Oxoglutarate + 2 Reduced ferredoxin + L-Glutamine + 2 H+ -> 2 Oxidized ferredoxin + 2 L-Glutamate in the cytosol. L-glutamate ferredoxin oxidoreductase (EC 1.4.7.1), encoded by k79_22_7.